One subsystem of Path2Models BMID000000141365, a genome-scale metabolic model of Marinomonas posidonica (strain CECT 7376 / NCIMB 14433 / IVIA-Po-181): 1 reaction and 1 gene.
The model assigns no subsystems; reactions are grouped by the KEGG pathway of their KEGG reaction, so a group may be only a fragment of its pathway. Arrows are two-way because the pipeline did not curate directions.

1. R04872, EC 1.21.3.1
   isopenicillin N(1-) + 2 H2O ⇌ N-[(5S)-5-ammonio-5-carboxylatopentanoyl]-L-cysteinyl-D-valinate + dioxygen  (intracellular)
   Genes: Mar181_3069

Subsystem: Penicillin and cephalosporin biosynthesis